A KEGG organism pathway
Organism: Betaproteobacteria bacterium UKL13-2 (Prokaryotes > Bacteria > Betaproteobacteria > unclassified Betaproteobacteria)
Projected from a reference pathway through KEGG orthologs, so not all of it need apply to this organism.

Reaction sequence 1 (genes listed for only part of it):
(1) D-Glyceraldehyde 3-phosphate + Pyruvate <=> 1-Deoxy-D-xylulose 5-phosphate. Pyruvate + D-Glyceraldehyde 3-phosphate <=> 1-Deoxy-D-xylulose 5-phosphate + CO2 (R05636, EC 2.2.1.7). Catalysed by 1-deoxy-D-xylulose-5-phosphate synthase: AEM42_15395.
(2) 1-Deoxy-D-xylulose 5-phosphate => 2-C-Methyl-D-erythritol 4-phosphate. 2-C-Methyl-D-erythritol 4-phosphate + NADP+ <=> 1-Deoxy-D-xylulose 5-phosphate + NADPH + H+ (R05688, EC 1.1.1.267). Catalysed by 1-deoxy-D-xylulose-5-phosphate reductoisomerase: AEM42_12400.
(3) 2-C-Methyl-D-erythritol 4-phosphate => 4-(Cytidine 5'-diphospho)-2-C-methyl-D-erythritol. 2-C-Methyl-D-erythritol 4-phosphate + CTP <=> 4-(Cytidine 5'-diphospho)-2-C-methyl-D-erythritol + Diphosphate (R05633, EC 2.7.7.60). Catalysed by 2-C-methyl-D-erythritol 4-phosphate cytidylyltransferase: AEM42_08235.
(4) 4-(Cytidine 5'-diphospho)-2-C-methyl-D-erythritol => 2-Phospho-4-(cytidine 5'-diphospho)-2-C-methyl-D-erythritol. 4-(Cytidine 5'-diphospho)-2-C-methyl-D-erythritol + ATP <=> 2-Phospho-4-(cytidine 5'-diphospho)-2-C-methyl-D-erythritol + ADP (R05634, EC 2.7.1.148). Catalysed by 4-diphosphocytidyl-2-C-methyl-D-erythritol kinase: ipk (AEM42_03875).
(5) 2-Phospho-4-(cytidine 5'-diphospho)-2-C-methyl-D-erythritol => 2-C-Methyl-D-erythritol 2,4-cyclodiphosphate. 2-Phospho-4-(cytidine 5'-diphospho)-2-C-methyl-D-erythritol <=> 2-C-Methyl-D-erythritol 2,4-cyclodiphosphate + CMP (R05637, EC 4.6.1.12). Catalysed by 2-C-methyl-D-erythritol 2,4-cyclodiphosphate synthase: AEM42_08240.
(6) 2-C-Methyl-D-erythritol 2,4-cyclodiphosphate => 1-Hydroxy-2-methyl-2-butenyl 4-diphosphate. 2-C-Methyl-D-erythritol 2,4-cyclodiphosphate + 2 Reduced ferredoxin <=> 1-Hydroxy-2-methyl-2-butenyl 4-diphosphate + H2O + 2 Oxidized ferredoxin (R08689, EC 1.17.7.1). Catalysed by (E)-4-hydroxy-3-methylbut-2-enyl-diphosphate synthase: ispG (AEM42_06825). Alternatively: 1-Hydroxy-2-methyl-2-butenyl 4-diphosphate + H2O + Oxidized flavodoxin <=> 2-C-Methyl-D-erythritol 2,4-cyclodiphosphate + Reduced flavodoxin (R10859, EC 1.17.7.3). Catalysed by (E)-4-hydroxy-3-methylbut-2-enyl-diphosphate synthase: ispG.
(7) 1-Hydroxy-2-methyl-2-butenyl 4-diphosphate => Isopentenyl diphosphate. 1-Hydroxy-2-methyl-2-butenyl 4-diphosphate + 2 Reduced ferredoxin + 2 H+ <=> Isopentenyl diphosphate + 2 Oxidized ferredoxin + H2O (R05884, EC 1.17.7.4). Catalysed by 4-hydroxy-3-methylbut-2-en-1-yl diphosphate reductase: ispH (AEM42_03640).
(8) Isopentenyl diphosphate <=> Dimethylallyl diphosphate. Reaction R01123. No gene is listed for this step.

Reaction sequence 2:
(1) Dimethylallyl diphosphate + Isopentenyl diphosphate => Geranyl diphosphate. Dimethylallyl diphosphate + Isopentenyl diphosphate <=> Diphosphate + Geranyl diphosphate (R01658, EC 2.5.1.1). Catalysed by farnesyl diphosphate synthase: AEM42_15390; geranylgeranyl diphosphate synthase, type II: AEM42_07460.
(2) Geranyl diphosphate + Isopentenyl diphosphate => trans,trans-Farnesyl diphosphate. Geranyl diphosphate + Isopentenyl diphosphate <=> Diphosphate + trans,trans-Farnesyl diphosphate (R02003, EC 2.5.1.10). Catalysed by farnesyl diphosphate synthase: AEM42_15390; geranylgeranyl diphosphate synthase, type II: AEM42_07460.
(3) trans,trans-Farnesyl diphosphate + Isopentenyl diphosphate => Geranylgeranyl diphosphate. trans,trans-Farnesyl diphosphate + Isopentenyl diphosphate <=> Diphosphate + Geranylgeranyl diphosphate (R02061, EC 2.5.1.29). Catalysed by geranylgeranyl diphosphate synthase, type II: AEM42_07460.

Further reactions:
  Acetyl-CoA <=> Acetoacetyl-CoA. 2 Acetyl-CoA <=> CoA + Acetoacetyl-CoA (R00238, EC 2.3.1.9). Catalysed by acetyl-CoA C-acetyltransferase: AEM42_09640, AEM42_14455.
  1-Hydroxy-2-methyl-2-butenyl 4-diphosphate => Dimethylallyl diphosphate. Dimethylallyl diphosphate + 2 Oxidized ferredoxin + H2O <=> 1-Hydroxy-2-methyl-2-butenyl 4-diphosphate + 2 Reduced ferredoxin + 2 H+ (R08210, EC 1.17.7.4). Catalysed by 4-hydroxy-3-methylbut-2-en-1-yl diphosphate reductase: ispH.
  trans,trans-Farnesyl diphosphate => di-trans,poly-cis-Undecaprenyl diphosphate. trans,trans-Farnesyl diphosphate + 8 Isopentenyl diphosphate <=> di-trans,poly-cis-Undecaprenyl diphosphate + 8 Diphosphate (R06447, EC 2.5.1.31). Catalysed by undecaprenyl diphosphate synthase: AEM42_12410.
  trans,trans-Farnesyl diphosphate => all-trans-Octaprenyl diphosphate. trans,trans-Farnesyl diphosphate + 5 Isopentenyl diphosphate <=> all-trans-Octaprenyl diphosphate + 5 Diphosphate (R09248, EC 2.5.1.90). Catalysed by octaprenyl-diphosphate synthase: AEM42_05030.
  S-Farnesyl protein => Protein C-terminal S-farnesyl-L-cysteine. S-Farnesyl protein + H2O <=> Protein C-terminal S-farnesyl-L-cysteine + Peptide (R09845, EC 3.4.24.84). Catalysed by STE24 endopeptidase: AEM42_06715.
  Geranylgeranyl diphosphate => Phytyl diphosphate. Geranylgeranyl diphosphate + 3 H+ + 3 NADPH <=> Phytyl diphosphate + 3 NADP+ (R02063, EC 1.3.1.83). Catalysed by geranylgeranyl diphosphate/geranylgeranyl-bacteriochlorophyllide a reductase: AEM42_07610.

This pathway is Terpenoid backbone biosynthesis - Betaproteobacteria bacterium UKL13-2.
KEGG pathway beb00900
Class: Metabolism > Metabolism of terpenoids and polyketides
